Methane metabolism in Acinetobacter baumannii (strain ACICU)
Subsystem of Path2Models BMID000000140255, a genome-scale metabolic model of Acinetobacter baumannii (strain ACICU). It holds 28 reactions and 56 genes.
The model assigns no subsystems; reactions are grouped by the KEGG pathway of their KEGG reaction, so a group may be only a fragment of its pathway. Arrows are two-way because the pipeline did not curate directions.

- D-fructofuranose 1,6-bisphosphate(4-) <-> D-glyceraldehyde 3-phosphate + glycerone phosphate in the intracellular. D-fructose-1,6-bisphosphate D-glyceraldehyde-3-phosphate-lyase (glycerone-phosphate-forming) (EC 4.1.2.13), encoded by ACICU_01592 or MetaCyc_GI27_1630_MONOMER.
- H2O + D-fructofuranose 1,6-bisphosphate(4-) <-> beta-D-fructofuranose 6-phosphate(2-) + phosphate in the intracellular. D-Fructose-1,6-bisphosphate 1-phosphohydrolase (EC 3.1.3.11), encoded by ACICU_02839 or MetaCyc_GI27_2887_MONOMER or MetaCyc_GI27_3373_MONOMER.
- H(+) + D-fructofuranose 1,6-bisphosphate(4-) + ADP <-> ATP + beta-D-fructofuranose 6-phosphate(2-) in the intracellular. ATP:D-fructose-6-phosphate 1-phosphotransferase (EC 2.7.1.11), encoded by ACICU_02839.
- 2-oxoglutarate + O-phospho-L-serine <-> 3-phospho-hydroxypyruvate + L-glutamate in the intracellular. 3-Phosphoserine:2-oxoglutarate aminotransferase (EC 2.6.1.52), encoded by ACICU_02860 or MetaCyc_GI27_2908_MONOMER.
- H(+) + NADH(2-) + 3-phospho-hydroxypyruvate <-> 3-phospho-D-glycerate + NAD(+) in the intracellular. 3-Phospho-D-glycerate:NAD+ 2-oxidoreductase (EC 1.1.1.95), encoded by ACICU_01895 or ACICU_03352 or MetaCyc_GI27_1933_MONOMER or MetaCyc_GI27_2929_MONOMER or MetaCyc_GI27_3419_MONOMER.
- 3-phospho-D-glycerate <-> 2-phospho-D-glycerate in the intracellular. 2-Phospho-D-glycerate 2,3-phosphomutase (EC 5.4.2.1, 5.4.2.4), encoded by ACICU_00255 or ACICU_01946 or MetaCyc_GI27_266_MONOMER.
- H2O + phosphoenolpyruvate <-> 2-phospho-D-glycerate in the intracellular. 2-phospho-D-glycerate hydro-lyase (phosphoenolpyruvate-forming) (EC 4.2.1.11), encoded by ACICU_02007 or MetaCyc_GI27_2045_MONOMER.
- H(+) + 2-phospho-D-glycerate + ADP <-> D-glycerate + ATP in the intracellular. ATP:(R)-glycerate 2-phosphotransferase (EC 2.7.1.165, 2.7.1.31), encoded by MetaCyc_GI27_2934_MONOMER.
- H(+) + NADH(2-) + oxaloacetate <-> NAD(+) + (S)-malate in the intracellular. (S)-malate:NAD+ oxidoreductase (EC 1.1.1.299, 1.1.1.37, 1.1.1.38), encoded by ACICU_03222.
- CoA + ATP + (S)-malate <-> (S)-malyl-CoA + ADP + phosphate in the intracellular. (S)-Malate:CoA ligase (ADP-forming) (EC 6.2.1.9), encoded by MetaCyc_GI27_3004_MONOMER.
- acetyl-CoA(4-) + glyoxylate <-> (S)-malyl-CoA in the intracellular. (3S)-3-carboxy-3-hydroxypropanoyl-CoA glyoxylate-lyase (acetyl-CoA-forming) (EC 4.1.3.24), no gene assigned.
- H(+) + NADH(2-) + S-formylglutathionate(1-) <-> S-(hydroxymethyl)glutathione(1-) + NAD(+) in the intracellular. S-(hydroxymethyl)glutathione dehydrogenase (EC 1.-.-.-, 1.1.1.284), encoded by ACICU_01808.
- formaldehyde + glutathione <-> S-(hydroxymethyl)glutathione(1-) in the intracellular. S-(hydroxymethyl)glutathione synthase (EC 4.4.1.22), no gene assigned.
- H(+) + NADH(2-) + formaldehyde <-> methanol + NAD(+) in the intracellular. methanol:NAD+ oxidoreductase (EC 1.1.1.244), encoded by ACICU_00418 or ACICU_01356 or ACICU_01426 or ACICU_01934 or ACICU_03582.
- hydrogen peroxide + formaldehyde <-> methanol + dioxygen in the intracellular. Methanol:oxygen oxidereductase (EC 1.1.3.13), encoded by ACICU_00418 or ACICU_01356 or ACICU_01426 or ACICU_01934 or ACICU_03582.
- 2 H(+) + 2 ferrocytochrome c + formaldehyde <-> methanol + 2 ferricytochrome c in the intracellular. methanol:ferricytochrome-c oxidoreductase (EC 1.1.2.7), encoded by ACICU_00418 or ACICU_01356 or ACICU_01426 or ACICU_01934 or ACICU_03582.
- formate + NAD(+) <-> NADH(2-) + CO(2) in the intracellular. Formate:NAD+ oxidoreductase (EC 1.2.1.2), encoded by MetaCyc_GI27_1365_MONOMER.
- H(+) + oxaloacetate + phosphate <-> CO(2) + H2O + phosphoenolpyruvate in the intracellular. phosphate:oxaloacetate carboxy-lyase (adding phosphate;phosphoenolpyruvate-forming) (EC 4.1.1.31), encoded by ACICU_03649 or ACICU_02913.
- H(+) + CO(2) + reduced ferredoxin + acetyl-CoA(4-) <-> CoA + oxidized ferredoxin + pyruvate in the intracellular. pyruvate:ferredoxin 2-oxidoreductase (CoA-acetylating) (EC 1.2.7.-, 1.2.7.1), encoded by ACICU_01735 or ACICU_01736 or ACICU_01737 or ACICU_01738 or ACICU_02953 or ACICU_03185 or ACICU_03524 or ACICU_03525.
- H2O + pyruvate + ATP <-> 2 H(+) + AMP + phosphoenolpyruvate + phosphate in the intracellular. ATP:pyruvate,water phosphotransferase (EC 2.7.9.2), encoded by ACICU_02367 or MetaCyc_GI27_2405_MONOMER.
- H2O + O-phospho-L-serine <-> L-serine + phosphate in the intracellular. O-phospho-L-serine phosphohydrolase (EC 3.1.3.2, 3.1.3.26, 3.1.3.3, 3.1.3.8), encoded by ACICU_03024 or ACICU_03586 or MetaCyc_GI27_442_MONOMER or MetaCyc_GI27_2821_MONOMER or MetaCyc_GI27_3077_MONOMER or MetaCyc_GI27_3306_MONOMER or MetaCyc_GI27_3660_MONOMER.
- (6R)-5,10-methylenetetrahydrofolate + H2O + glycine <-> L-serine + (6S)-5,6,7,8-tetrahydrofolate in the intracellular. 5,10-Methylenetetrahydrofolate:glycine hydroxymethyltransferase (EC 2.1.2.1), encoded by ACICU_02507 or MetaCyc_GI27_2549_MONOMER.
- H2O + glycine + 5,10-methylenetetrahydromethanopterin(3-) <-> L-serine + 5,6,7,8-tetrahydromethanopterin(3-) in the intracellular. 5,10-methylenetetrahydromethanopterin:glycine hydroxymethyltransferase (EC 2.1.2.-, 2.1.2.1), encoded by ACICU_02507.
- L-serine + glyoxylate <-> glycine + 3-hydroxypyruvate in the intracellular. L-Serine:glyoxylate aminotransferase (EC 2.6.1.45), encoded by ACICU_02507.
- CoA + acetyl phosphate(2-) <-> acetyl-CoA(4-) + phosphate in the intracellular. acetyl-CoA:phosphate acetyltransferase (EC 2.3.1.8), encoded by ACICU_00492 or MetaCyc_GI27_513_MONOMER.
- diphosphate(3-) + AMP + acetyl-CoA(4-) <-> CoA + acetate + ATP in the intracellular. Acetate:CoA ligase (AMP-forming) (EC 6.2.1.1), encoded by ACICU_00131 or ACICU_02347 or ACICU_03505.
- acetyl phosphate(2-) + ADP <-> acetate + ATP in the intracellular. ATP:acetate phosphotransferase (EC 2.7.2.1, 2.7.2.15), encoded by ACICU_00493 or MetaCyc_GI27_514_MONOMER.
- H2O + S-formylglutathionate(1-) <-> H(+) + formate + glutathione in the intracellular. S-Formylglutathione hydrolase (EC 3.1.2.12), encoded by ACICU_00647.

Genes: ACICU_01592, MetaCyc_GI27_1630_MONOMER, ACICU_02007, MetaCyc_GI27_2045_MONOMER, ACICU_00255, ACICU_01946, MetaCyc_GI27_266_MONOMER, ACICU_02839, MetaCyc_GI27_2887_MONOMER, MetaCyc_GI27_3373_MONOMER, ACICU_00131, ACICU_02347, ACICU_03505, ACICU_03222, ACICU_01895, ACICU_03352, MetaCyc_GI27_1933_MONOMER, MetaCyc_GI27_2929_MONOMER, MetaCyc_GI27_3419_MONOMER, ACICU_02860, MetaCyc_GI27_2908_MONOMER, ACICU_03024, ACICU_03586, MetaCyc_GI27_442_MONOMER, MetaCyc_GI27_2821_MONOMER, MetaCyc_GI27_3077_MONOMER, MetaCyc_GI27_3306_MONOMER, MetaCyc_GI27_3660_MONOMER, ACICU_02507, MetaCyc_GI27_2549_MONOMER, ACICU_00492, MetaCyc_GI27_513_MONOMER, ACICU_00493, MetaCyc_GI27_514_MONOMER, ACICU_03649, ACICU_02913, ACICU_02367, MetaCyc_GI27_2405_MONOMER, ACICU_00647, ACICU_01808, ACICU_00418, ACICU_01356, ACICU_01426, ACICU_01934, ACICU_03582, ACICU_01735, ACICU_01736, ACICU_01737, ACICU_01738, ACICU_02953, ACICU_03185, ACICU_03524, ACICU_03525, MetaCyc_GI27_1365_MONOMER, MetaCyc_GI27_3004_MONOMER, MetaCyc_GI27_2934_MONOMER